One subsystem of Streptococcus_criceti_MAG_01__testmultiplegenomes_RAST_fbamodel_SEED_model (TheMEMOLab/SalmonMicrobialGenomeAtlas_SMGA), a genome-scale metabolic model of Streptococcus criceti: 5 reactions and 6 genes.
The model file names no subsystems; reactions are grouped by the subsystem or pathway that their identifiers have in BiGG, VMH, KEGG or MetaCyc, so a group may be only a fragment of its pathway.

- L-ribulose-5-phosphate <-> D-Xylulose5-phosphate in the cytosol_0. L-ribulose-5-phosphate 4-epimerase (EC 5.1.3.4), encoded by Streptococcus_criceti_MAG_01__testmultiplegenomes.RAST.CDS.453.
- UTP + Glucose-1-phosphate -> PPi + UDP-glucose in the cytosol_0. UTP:alpha-D-glucose-1-phosphate uridylyltransferase (EC 2.7.7.9), encoded by Streptococcus_criceti_MAG_01__testmultiplegenomes.RAST.CDS.1329.
- H+ + 3-keto-L-gulonate-6-phosphate -> CO2 + L-Xylulose 5-phosphate in the cytosol_0. 3-dehydro-L-gulonate-6-phosphate carboxy-lyase (EC 4.1.1.85), encoded by Streptococcus_criceti_MAG_01__testmultiplegenomes.RAST.CDS.451.
- L-ribulose-5-phosphate <-> L-Xylulose 5-phosphate in the cytosol_0. L-ribulose-5-phosphate 3-epimerase (EC 5.-.-.-, 5.1.3.1, 5.1.3.22), encoded by Streptococcus_criceti_MAG_01__testmultiplegenomes.RAST.CDS.452.
- NADP + L-Lyxitol <-> NADPH + H+ + L-Arabinose in the cytosol_0. L-Arabitol:NADP+ 1-oxidoreductase (EC 1.1.1.21), encoded by Streptococcus_criceti_MAG_01__testmultiplegenomes.RAST.CDS.1856 or Streptococcus_criceti_MAG_01__testmultiplegenomes.RAST.CDS.2022.

Subsystem: Pentose and glucuronate interconversions